One subsystem of AGORA2 Campylobacter curvus 525 92, a genome-scale metabolic model of Campylobacter curvus 525 92, version 2.01: 16 reactions and 15 genes.

reaction | equation | compartment | EC | gene rule | PMID
Methyltransferase | 5 Methyltetrahydropteroyltri L glutamate + S-Adenosyl-L-homocysteine + H+ <=> S-Adenosyl-L-methionine + Tetrahydropteroyltri L glutamate | cytosol | 2.1.1.- | 360105.10.peg.77 | -
homoserine O-trans-acetylase | Acetyl-CoA + L-homoserine <=> O-Acetyl-L-homoserine + CoA | cytosol | 2.3.1.31 | 360105.8.496.peg | -
O-acetylhomoserine (thiol)-lyase | O-Acetyl-L-homoserine + Hydrogen sulfide => Acetate + H+ + L-homocysteine | cytosol | 2.5.1.49 | 360105.8.1151.peg | -
O-Acetyl-L-homoserine acetate-lyase | O-Acetyl-L-homoserine + Reduced thioredoxin + thiosulfate(2-) <=> Acetate + H+ + L-homocysteine + Sulfite + Oxidized thioredoxin | cytosol | 2.5.1.49 | 360105.10.peg.1163 | -
cysteine synthase (Thiosulfate) | O-Acetyl-L-serine + Reduced thioredoxin + thiosulfate(2-) <=> Acetate + L-cysteine + H+ + Sulfite + Oxidized thioredoxin | cytosol | 2.5.1.47 | 360105.10.peg.1290 | -
Cysteine Desulfhydrase | L-cysteine + H2O => Hydrogen sulfide + Ammonium + Pyruvate | cytosol | 4.4.1.1 | 360105.10.peg.441 or 360105.10.peg.1979 | -
cysteine synthase | O-Acetyl-L-serine + Hydrogen sulfide => Acetate + L-cysteine + H+ | cytosol | 2.5.1.47 | 360105.8.1277_5.peg | -
O-succinylhomoserine lyase (H2S), irreversible | Hydrogen sulfide + O-Succinyl-L-homoserine => H+ + L-homocysteine + Succinate | cytosol | 4.2.99.9 | 360105.10.peg.1163 | -
Cystathionine Beta-Synthase | L-homocysteine + L-serine => L-cystathionine + H2O | cytosol | 4.2.1.22 | 360105.8.1277_5.peg | -
Cystathionine G-Lyase | L-cystathionine + H2O => 2-Oxobutanoate + L-cysteine + Ammonium | cytosol | 4.4.1.1 | 360105.10.peg.1979 | -
cystathionine b-lyase | L-cystathionine + H2O => L-homocysteine + Ammonium + Pyruvate | cytosol | 4.4.1.8 | 360105.8.1971_18.peg or 360105.8.438_18.peg | -
5 methyltetrahydropteroyltriglutamate homocysteine S methyltransferase | 5 Methyltetrahydropteroyltri L glutamate + L-homocysteine => L-methionine + Tetrahydropteroyltri L glutamate | cytosol | 2.1.1.14 | 360105.8.77_18.peg | -
Methionine Adenosyltransferase | ATP + H2O + L-methionine => S-Adenosyl-L-methionine + phosphate + Diphosphate | cytosol | 2.5.1.6 | 360105.10.peg.1304 | -
L-methionine-S-oxide reductase, reversible | L-Methionine Sulfoxide + Reduced thioredoxin <=> H2O + L-methionine + Oxidized thioredoxin | cytosol | 1.8.4.13, 1.8.4.14 | 360105.10.peg.1194 | -
S-ribosylhomocysteine cleavage enzyme | S-Ribosyl-L-homocysteine => 4,5-dihydroxy-2,3-pentanedione + L-homocysteine | cytosol | 4.4.1.21 | 360105.10.peg.366 | -
Serine acetyltransferase (EC 2.3.1.30) | Acetyl-CoA + L-serine => O-Acetyl-L-serine + CoA | cytosol | 2.3.1.30 | 360105.8.1276_1.peg | -

Genes: 360105.10.peg.77, 360105.8.1151.peg, 360105.10.peg.1163, 360105.10.peg.441, 360105.10.peg.1979, 360105.8.1277_5.peg, 360105.10.peg.1290, 360105.8.1971_18.peg, 360105.8.438_18.peg, 360105.8.496.peg, 360105.10.peg.1304, 360105.10.peg.1194, 360105.8.77_18.peg, 360105.10.peg.366, 360105.8.1276_1.peg

Subsystem: Methionine and cysteine metabolism